Cardiolipin Biosynthesis CL(i-12:0/21:0/i-24:0/25:0) (SMP0339115)

Organism: Mus musculus
Category: Metabolite Pathway / Metabolic

Description:
Cardiolipin (CL) is an important component of the inner mitochondrial membrane where it constitutes about 20% of the total lipid composition. It is essential for the optimal function of numerous enzymes that are involved in mitochondrial energy metabolism (Wikipedia). Cardiolipin biosynthesis occurs mainly in the mitochondria, but there also exists an alternative synthesis route for CDP-diacylglycerol that takes place in the endoplasmic reticulum. This second route may supplement this pathway. All membrane-localized enzymes are coloured dark green in the image. First, dihydroxyacetone phosphate (or glycerone phosphate) from glycolysis is used by the cytosolic enzyme glycerol-3-phosphate dehydrogenase [NAD(+)] to synthesize sn-glycerol 3-phosphate. Second, the mitochondrial outer membrane enzyme glycerol-3-phosphate acyltransferase esterifies an acyl-group to the sn-1 position of sn-glycerol 3-phosphate to form 1-acyl-sn-glycerol 3-phosphate (lysophosphatidic acid or LPA). Third, the enzyme 1-acyl-sn-glycerol-3-phosphate acyltransferase converts LPA into phosphatidic acid (PA or 1,2-diacyl-sn-glycerol 3-phosphate) by esterifying an acyl-group to the sn-2 position of the glycerol backbone. PA is then transferred to the inner mitochondrial membrane to continue cardiolipin synthesis. Fourth, magnesium-dependent phosphatidate cytidylyltransferase catalyzes the conversion of PA into CDP-diacylglycerol. Fifth, CDP-diacylglycerol--glycerol-3-phosphate 3-phosphatidyltransferase synthesizes phosphatidylglycerophosphate (PGP). Sixth, phosphatidylglycerophosphatase and protein-tyrosine phosphatase dephosphorylates PGP to form phosphatidylglycerol (PG). Last, cardiolipin synthase catalyzes the synthesis of cardiolipin by transferring a phosphatidyl group from a second CDP-diacylglycerol to PG. It requires a divalent metal cation cofactor.

References:
PMID 3027100, PMID 3755721, PMID 3015943, PMID 1721057, PMID 16682971, PMID 16141072